One subsystem of SRR9220675.asm1 (Gibbons-Lab/2021_microbiome_course_data), a genome-scale metabolic model of an organism or community that the file does not name: 3 reactions and 3 genes.
The model file names no subsystems; reactions are grouped by the subsystem or pathway that their identifiers have in BiGG, VMH, KEGG or MetaCyc, so a group may be only a fragment of its pathway.

reaction | equation | compartment | EC | gene rule | PMID
Glycerate kinase | ATP + (R)-Glycerate -> 3-Phospho-D-glycerate + ADP + H+ | cytosol | - | k141_78_24 | -
Glycerol kinase (reversible) | ATP + Glycerol -> ADP + Glycerol 3-phosphate + H+ | cytosol | - | k141_57_17 | -
NAD diphosphatase, peroxisomal | H2O + Nicotinamide adenine dinucleotide <-> AMP + NMN + 2 H+ | cytosol | - | k141_19_7 | -

Genes: k141_78_24, k141_57_17, k141_19_7

Subsystem: Lipid Metabolism